1316410.3 (emmamglass/Bacterial_Pathogens_GENRE_Database): Valine, leucine and isoleucine degradation
Organism: Streptococcus sp. HSISS1
15 reactions and 4 genes.
The model file names no subsystems; reactions are grouped by the subsystem or pathway that their identifiers have in BiGG, VMH, KEGG or MetaCyc, so a group may be only a fragment of its pathway.
Gene identifiers with a prefix, such as dex:HWD60_13890, appear to be sequence matches in KEGG and can belong to other species.

1. Unsaturated Acyl-Coa Hydratase (rxn37861_c), EC 4.2.1.17
   2-methyl-3-hydroxy-butyryl-CoA <=> Tiglyl-CoA + H2O  (cytosol)
   Genes: dex:HWD60_13890

2. 2-Methylbutanoyl-Coa:(Acceptor) Oxidoreductase (rxn15392_c), EC 1.3.8.1, 1.3.99.12, 1.3.99.3
   2-Methylbutyryl-CoA + A <=> Tiglyl-CoA + AH2  (cytosol)
   Genes: ppj:RK21_01261

3. 2-methylpropanoyl-CoA:(acceptor) 2,3-oxidoreductase (rxn14277_c), EC 1.3.8.1, 1.3.99.-, 1.3.99.12
   Isobutyryl-CoA + A <=> Methacrylyl-CoA + AH2  (cytosol)
   Genes: ppj:RK21_01261

4. (S)-3-Hydroxyisobutyryl-CoA hydro-lyase (rxn02949_c), EC 4.2.1.17
   Methacrylyl-CoA + H2O <=> (S)-3-Hydroxyisobutyryl-CoA  (cytosol)
   Genes: dex:HWD60_13890

5. Isovaleryl-Coa Dehydrogenase (rxn27956_c), EC 1.3.8.4, 1.3.99.10, 1.3.99.3
   Isovaleryl-CoA + FAD <=> FADH2 + Dimethylacryloyl-CoA  (cytosol)
   Genes: ppj:RK21_01261

6. Enoyl-Coa Hydratase, 3-Hydroxyisovaleryl-Coa Forming (rxn35541_c), EC 4.2.1.17
   Dimethylacryloyl-CoA + H2O <=> 3-Hydroxyisovaleryl-CoA  (cytosol)
   Genes: dex:HWD60_13890

7. Valine Transaminase (rxn38055_c), EC 2.6.1.42, 2.6.1.6
   2-Oxoglutarate + L-Valine <=> L-Glutamate + 3-Methyl-2-oxobutanoate  (cytosol)
   Genes: ssah:HSISS4_00512

8. Isoleucine Transaminase (rxn38053_c), EC 2.6.1.42
   2-Oxoglutarate + L-Isoleucine <=> L-Glutamate + 3MOP  (cytosol)
   Genes: ssah:HSISS4_00512

9. BRANCHED-CHAINAMINOTRANSFERLEU-RXN (rxn38054_c), EC 2.6.1.42, 2.6.1.6, 2.6.1.67
   2-Oxoglutarate + L-Leucine <=> 4MOP + L-Glutamate  (cytosol)
   Genes: ssah:HSISS4_00512

10. 3-methyl-2-oxobutanoate dehydrogenase, 4-Methyl-2-oxopentanoate transforming (rxn35554_c), EC 1.2.4.4
   TPP + H+ + 4MOP <=> 3-Methyl-1-hydroxybutyl-TPP + CO2  (cytosol)
   Genes: sta:STHERM_c19760

11. rxn07433 (rxn07433_c), EC 1.2.4.4
   Lipoamide + 3-Methyl-1-hydroxybutyl-TPP <=> S-(3-Methylbutanoyl)-dihydrolipoamide-E + TPP + H+  (cytosol)
   Genes: sta:STHERM_c19760

12. rxn07435 (rxn07435_c), EC 1.2.4.4
   2-Methyl-1-hydroxybutyl-TPP + Lipoamide <=> S-(2-Methylbutanoyl)-dihydrolipoamide-E + TPP + H+  (cytosol)
   Genes: sta:STHERM_c19760

13. 3-methyl-2-oxobutanoate dehydrogenase, 3-Methyl-2-oxopentanoate transforming (rxn35553_c), EC 1.2.4.4
   TPP + H+ + 3MOP <=> CO2 + 2-Methyl-1-hydroxybutyl-TPP  (cytosol)
   Genes: sta:STHERM_c19760

14. 3-methyl-2-oxobutanoate dehydrogenase, 2-Methyl-1-hydroxypropyl-ThPP transforming (rxn35551_c), EC 1.2.4.4
   2-Methyl-1-hydroxypropyl-TPP + Lipoamide <=> TPP + S-(2-Methylpropionyl)-dihydrolipoamide  (cytosol)
   Genes: sta:STHERM_c19760

15. 3-methyl-2-oxobutanoate dehydrogenase (rxn35549_c), EC 1.2.4.4
   TPP + H+ + 3-Methyl-2-oxobutanoate <=> CO2 + 2-Methyl-1-hydroxypropyl-TPP  (cytosol)
   Genes: sta:STHERM_c19760

Genes: dex:HWD60_13890, ppj:RK21_01261, ssah:HSISS4_00512, sta:STHERM_c19760